Skeletal Muscle ['T1(81398)'] (ACabbia/tissueModels-distance): ROS Detoxification
Organism: an organism or community that the file does not name
7 reactions and 4 genes.
The model file names no subsystems; reactions are grouped by the subsystem or pathway that their identifiers have in BiGG, VMH, KEGG or MetaCyc, so a group may be only a fragment of its pathway.

- 2 hydrogen peroxide => 2 H2O + dioxygen in the mitochondrion. catalase (EC 1.11.1.21, 1.11.1.6), encoded by HGNC:1516.
- 2 H+ + 2 superoxide => hydrogen peroxide + dioxygen in the cytoplasm. superoxide dismutase (EC 1.15.1.1), encoded by HGNC:11179.
- 2 H+ + 2 superoxide => hydrogen peroxide + dioxygen in the extracellular space. superoxide dismutase, extracellular (EC 1.15.1.1), encoded by HGNC:11181.
- 2 H+ + 2 superoxide => hydrogen peroxide + dioxygen in the mitochondrion. superoxide dismutase (EC 1.15.1.1), encoded by HGNC:11180.
- 2 H+ + 2 superoxide => hydrogen peroxide + dioxygen in the nucleus. superoxide dismutase, nuclear (EC 1.15.1.1), encoded by HGNC:11179.
- 2 H+ + 2 superoxide => hydrogen peroxide + dioxygen in the peroxisome. superoxide dismutase, peroxisome (EC 1.15.1.1), encoded by HGNC:11179.
- 2 hydrogen peroxide => 2 H2O + dioxygen in the cytoplasm. hydrogen-peroxide:hydrogen-peroxide oxidoreductase EC:1.11.1.6, encoded by HGNC:1516.